One subsystem of AGORA2 Escherichia coli P0299917 1, a genome-scale metabolic model of Escherichia coli P0299917 1, version 2.01: 20 reactions and 14 genes.

1. Amylomaltase (maltotriose), EC 2.4.1.25
   Maltose + maltotriose -> D-glucose + Maltotetraose  (cytosol)
   Genes: ECP02999171_RS21780
   MetaNetX MNXR94163

2. Maltose phosphorylase, EC 2.4.1.8
   Maltose + phosphate <-> beta D-Glucose 1-phosphate + D-glucose  (cytosol)
   Genes: ECP02999171_RS08320 and ECP02999171_RS08320
   MetaNetX MNXR93724

3. alpha,alpha-Trehalose:orthophosphate beta-D-glucosyltransferase, EC 2.4.1.64
   phosphate + Trehalose <-> beta D-Glucose 1-phosphate + D-glucose  (cytosol)
   Genes: ECP02999171_RS08320 and ECP02999171_RS08320
   MetaNetX MNXR93767

4. Amylomaltase (maltotetraose), EC 2.4.1.25
   Maltose + Maltotetraose -> D-glucose + maltopentaose  (cytosol)
   Genes: ECP02999171_RS21780
   MetaNetX MNXR94164

5. Amylomaltase (maltopentaose), EC 2.4.1.25
   Maltose + maltopentaose -> D-glucose + Maltohexaose  (cytosol)
   Genes: ECP02999171_RS21780
   MetaNetX MNXR94165

6. Amylomaltase (maltohexaose), EC 2.4.1.25
   Maltose + Maltohexaose -> D-glucose + maltoheptaose  (cytosol)
   Genes: ECP02999171_RS21780
   MetaNetX MNXR94166

7. Maltodextrin phosphorylase (maltoheptaose), EC 2.4.1.1
   maltoheptaose + phosphate <-> D-Glucose 1-phosphate + Maltohexaose  (cytosol)
   Genes: ECP02999171_RS21785
   MetaNetX MNXR39736

8. Maltodextrin phosphorylase (maltopentaose), EC 2.4.1.1
   maltopentaose + phosphate <-> D-Glucose 1-phosphate + Maltotetraose  (cytosol)
   Genes: ECP02999171_RS21785
   MetaNetX MNXR83380

9. Maltodextrin phosphorylase (maltohexaose), EC 2.4.1.1
   Maltohexaose + phosphate <-> D-Glucose 1-phosphate + maltopentaose  (cytosol)
   Genes: ECP02999171_RS21785
   MetaNetX MNXR39735

10. 1,4-beta-D-Glucan glucohydrolase, reversible, EC 3.2.1.21
   cellobiose + H2O <-> 2 beta D-glucose  (cytosol)
   Genes: ECP02999171_RS14090
   MetaNetX MNXR14507

11. glycogen synthase (ADPGlc), EC 2.4.1.21
   ADP alpha-D-glucoside(2-) -> ADP + Glycogen + H+  (cytosol)
   Genes: ECP02999171_RS21855
   MetaNetX MNXR80378

12. glycogen phosphorylase
   Glycogen + phosphate -> D-Glucose 1-phosphate  (cytosol)
   Genes: ECP02999171_RS21785 or ECP02999171_RS21850
   MetaNetX MNXR93939

13. Alpha-Glucosidase, EC 3.2.1.20
   H2O + Maltose -> 2 D-glucose  (cytosol)
   Genes: ECP02999171_RS03050
   KEGG R00028; MetaNetX MNXR101350

14. maltose-6-phosphate hydrolase, EC 3.2.1.122
   H2O + Maltose 6-phosphate -> D-Glucose 6-phosphate + D-glucose  (cytosol)
   MetaNetX MNXR93691

15. alpha,alpha-trehalose-phosphate synthase (UDP-forming), EC 2.4.1.15
   D-Glucose 6-phosphate + UDPglucose -> H+ + alpha,alpha-Trehalose 6-phosphate + UDP  (cytosol)
   Genes: ECP02999171_RS12375
   MetaNetX MNXR69996

16. trehalose-6-phosphate hydrolase, EC 3.2.1.93
   H2O + alpha,alpha-Trehalose 6-phosphate -> D-Glucose 6-phosphate + D-glucose  (cytosol)
   Genes: ECP02999171_RS26265
   MetaNetX MNXR93690

17. trehalose-phosphatase, EC 3.1.3.12
   H2O + alpha,alpha-Trehalose 6-phosphate -> phosphate + Trehalose  (cytosol)
   Genes: ECP02999171_RS12380
   MetaNetX MNXR5121

18. Alpha, Alpha-Trehalase, EC 3.2.1.28
   H2O + Trehalose -> 2 D-glucose  (cytosol)
   Genes: ECP02999171_RS07660 or ECP02999171_RS22460
   KEGG R06103; MetaNetX MNXR95163

19. maltose O-acetyltransferase, EC 2.3.1.79
   Acetyl-CoA + Maltose <-> Acetyl-maltose + CoA  (cytosol)
   Genes: ECP02999171_RS03350
   MetaNetX MNXR3392

20. UDPglucose Pyrophosphohydrolase, EC 3.6.1.45, 3.6.1.8, 3.6.1.9
   H2O + UDPglucose -> D-Glucose 1-phosphate + 2 H+ + UMP  (cytosol)
   Genes: ECP02999171_RS03460
   KEGG R00287; MetaNetX MNXR105070

Genes: ECP02999171_RS21780, ECP02999171_RS14090, ECP02999171_RS21785, ECP02999171_RS21850, ECP02999171_RS21855, ECP02999171_RS03050, ECP02999171_RS03350, ECP02999171_RS08320, ECP02999171_RS26265, ECP02999171_RS12380, ECP02999171_RS12375, ECP02999171_RS07660, ECP02999171_RS22460, ECP02999171_RS03460

Subsystem: Starch and sucrose metabolism